pyruvate fermentation to ethanol III in an organism or community that the file does not name
Subsystem of SRR22360821_bin.11 (ParkinsonLab/Chicken_microbiome), a genome-scale metabolic model of an organism or community that the file does not name. It holds 17 reactions and 3 genes.

reaction | equation | compartment | EC | gene rule | PMID
Ethanol:NAD+ oxidoreductase | NAD + Ethanol <-> H+ + Acetaldehyde + NADH | cytosol | 1.1.1.1 | k141_22566_226_1368 | -
Glycerol:NAD+ oxidoreductase | NAD + Glycerol <-> H+ + NADH + D-Glyceraldehyde | cytosol | 1.1.1.1 | k141_22566_226_1368 or k141_59455_842_1732 | -
Retinol:NAD+ oxidoreductase | NAD + Retinol <-> H+ + NADH + Retinal | cytosol | 1.1.1.1 | k141_22566_226_1368 | -
Propane-1,3-diol:NAD+ 1-oxidoreductase | H+ + NADH + Propanal <-> NAD + Optal | cytosol | 1.1.1.202 | k141_22566_220_1368 | -
Phenylethylalcohol:NAD+ oxidoreductase | NAD + 2-phenylethanol <-> H+ + NADH + alpha-Tolualdehyde | cytosol | 1.1.1.1 | k141_22566_226_1368 | -
4-Hydroxyphenylethanol:NAD+ oxidoreductase | NAD + Tyrosol <-> H+ + NADH + 4-Hydroxyphenylacetaldehyde | cytosol | 1.1.1.1 | k141_22566_226_1368 | -
rxn03282 | NAD + 5beta-Cholestane-3alpha,7alpha,26-triol <-> H+ + NADH + 3alpha,7alpha-Dihydroxy-5beta-cholestan-26-al | cytosol | 1.1.1.1 | k141_22566_226_1368 | -
3,4-Dihydroxyphenylethyleneglycol:NAD+ oxidoreductase | NAD + 3,4-Dihydroxyphenylethyleneglycol <-> H+ + NADH + 3,4-Dihydroxymandelaldehyde | cytosol | 1.1.1.1 | k141_22566_226_1368 | -
3-Methylbutanol:NAD(P) oxidoreductase | NAD + Isoamyl alcohol <-> H+ + NADH + 3-Methylbutanal | cytosol | 1.1.1.1 | k141_22566_226_1368 | -
1-hydroxymethylnaphthalene:NAD+ oxidoreductase | NAD + 1-Naphthalenemethanol <-> H+ + NADH + 1-Naphthaldehyde | cytosol | 1.1.1.1 | k141_22566_226_1368 | -
(2-naphthyl)methanol:NAD+ oxidoreductase | NAD + (2-Naphthyl)methanol <-> H+ + NADH + 2-Naphthaldehyde | cytosol | 1.1.1.1 | k141_22566_226_1368 | -
Trichloroethanol:NAD+ oxidoreductase | H+ + NADH + Chloral hydrate -> H2O + NAD + Trichloroethanol | cytosol | 1.1.1.1 | k141_22566_226_1368 | -
alcophosphamide:NAD+ oxidoreductase | H+ + NADH + Aldophosphamide <-> NAD + Alcophosphamide | cytosol | 1.1.1.1 | k141_22566_226_1368 | -
2-phenyl-1,3-propanediol monocarbamate:NAD+ oxidoreductase | NAD + 2-Phenyl-1,3-propanediol monocarbamate <-> H+ + NADH + 3-Carbamoyl-2-phenylpropionaldehyde | cytosol | 1.1.1.1 | k141_22566_226_1368 | -
4-hydroxy-5-phenyltetrahydro-1,3-oxazin-2-one:NAD+ oxidoreductase | NAD + 4-Hydroxy-5-phenyltetrahydro-1,3-oxazin-2-one <-> H+ + NADH + 5-Phenyl-1,3-oxazinane-2,4-dione | cytosol | 1.1.1.1 | k141_22566_226_1368 | -
trans-3-Chloro-2-propene-1-ol:NAD+ oxidoreductase | NAD + trans-3-Chloro-2-propene-1-ol <-> H+ + NADH + 3-Chloroallyl aldehyde | cytosol | 1.1.1.1 | k141_22566_226_1368 | -
cis-3-Chloro-2-propene-1-ol:NAD+ oxidoreductase | NAD + cis-3-Chloro-2-propene-1-ol <-> H+ + NADH + cis-3-Chloroallyl aldehyde | cytosol | 1.1.1.1 | k141_22566_226_1368 | -